Transport, Inner Membrane in an organism or community that the file does not name (part 2 of 2)
Subsystem of lane122s000540_bin.1.p (franciscozorrilla/soil_auxo), a genome-scale metabolic model of an organism or community that the file does not name. It holds 198 reactions and 180 genes.
The model file names no subsystems; reactions are grouped by the subsystem or pathway that their identifiers have in BiGG, VMH, KEGG or MetaCyc, so a group may be only a fragment of its pathway.

reaction | equation | compartment | EC | gene rule | PMID
Nitrate transport in via proton symport (periplasm) | H+ [periplasm] + Nitrate [periplasm] -> H+ [cytosol] + Nitrate [cytosol] | several | - | NODE_60_length_41707_cov_15_473865_21 | -
Oxaloacetate transport via proton symport 2 H  periplasm | 2 H+ [periplasm] + Oxaloacetate [periplasm] -> 2 H+ [cytosol] + Oxaloacetate [cytosol] | several | - | NODE_46_length_52590_cov_17_096129_16 | -
Ornithine transport via ABC system (periplasm) | ATP [cytosol] + H2O [cytosol] + Ornithine [periplasm] -> ADP [cytosol] + H+ [cytosol] + Ornithine [cytosol] + Phosphate [cytosol] | several | 3.6.3.21 | (NODE_36_length_66508_cov_15_064066_13 and NODE_36_length_66508_cov_15_064066_14 and NODE_36_length_66508_cov_15_064066_15) or (NODE_25_length_90351_cov_15_102953_16 and NODE_36_length_66508_cov_15_064066_13 and NODE_36_length_66508_cov_15_064066_14 and NODE_36_length_66508_cov_15_064066_15) | -
Orotate transport via proton symport (2 H) (periplasm) | 2 H+ [periplasm] + Orotate [periplasm] -> 2 H+ [cytosol] + Orotate [cytosol] | several | - | NODE_46_length_52590_cov_17_096129_16 | -
Oxalate:Formate antiporter (periplasm) | Formate [cytosol] + Oxalate [periplasm] <-> Formate [periplasm] + Oxalate [cytosol] | several | - | NODE_76_length_31395_cov_15_636854_15 | -
Phosphatidate transport via ABC system (n-C12:0, periplasm) | ATP [cytosol] + H2O [cytosol] + 1,2-didodecanoyl-sn-glycerol 3-phosphate [cytosol] -> ADP [cytosol] + H+ [cytosol] + 1,2-didodecanoyl-sn-glycerol 3-phosphate [periplasm] + Phosphate [cytosol] | several | - | NODE_26_length_89655_cov_14_915001_55 or NODE_46_length_52590_cov_17_096129_38 | -
Phosphatidate transport via ABC system (n-C14:1, periplasm) | ATP [cytosol] + H2O [cytosol] + 1,2-ditetradec-7-enoyl-sn-glycerol 3-phosphate [cytosol] -> ADP [cytosol] + H+ [cytosol] + 1,2-ditetradec-7-enoyl-sn-glycerol 3-phosphate [periplasm] + Phosphate [cytosol] | several | - | NODE_26_length_89655_cov_14_915001_55 or NODE_46_length_52590_cov_17_096129_38 | -
Phosphatidate transport via ABC system (n-C16:0, periplasm) | ATP [cytosol] + H2O [cytosol] + 1,2-dihexadecanoyl-sn-glycerol 3-phosphate [cytosol] -> ADP [cytosol] + H+ [cytosol] + 1,2-dihexadecanoyl-sn-glycerol 3-phosphate [periplasm] + Phosphate [cytosol] | several | - | NODE_26_length_89655_cov_14_915001_55 or NODE_46_length_52590_cov_17_096129_38 | -
Phosphatidate transport via ABC system (n-C16:1, periplasm) | ATP [cytosol] + H2O [cytosol] + 1,2-dihexadec-9-enoyl-sn-glycerol 3-phosphate [cytosol] -> ADP [cytosol] + H+ [cytosol] + 1,2-dihexadec-9-enoyl-sn-glycerol 3-phosphate [periplasm] + Phosphate [cytosol] | several | - | NODE_26_length_89655_cov_14_915001_55 or NODE_46_length_52590_cov_17_096129_38 | -
Phosphatidate transport via ABC system (n-C18:0, periplasm) | ATP [cytosol] + H2O [cytosol] + 1,2-dioctadecanoyl-sn-glycerol 3-phosphate [cytosol] -> ADP [cytosol] + H+ [cytosol] + 1,2-dioctadecanoyl-sn-glycerol 3-phosphate [periplasm] + Phosphate [cytosol] | several | - | NODE_26_length_89655_cov_14_915001_55 or NODE_46_length_52590_cov_17_096129_38 | -
Phosphatidylethanolamine transport via ABC system (n-C12:0, periplasm) | ATP [cytosol] + H2O [cytosol] + Phosphatidylethanolamine (didodecanoyl, n-C12:0) [cytosol] -> ADP [cytosol] + H+ [cytosol] + Phosphatidylethanolamine (didodecanoyl, n-C12:0) [periplasm] + Phosphate [cytosol] | several | - | NODE_26_length_89655_cov_14_915001_55 or NODE_46_length_52590_cov_17_096129_38 | -
Phosphatidylethanolamine transport via ABC system (n-C14:0, periplasm) | ATP [cytosol] + H2O [cytosol] + Phosphatidylethanolamine (ditetradecanoyl, n-C14:0) [cytosol] -> ADP [cytosol] + H+ [cytosol] + Phosphatidylethanolamine (ditetradecanoyl, n-C14:0) [periplasm] + Phosphate [cytosol] | several | - | NODE_26_length_89655_cov_14_915001_55 or NODE_46_length_52590_cov_17_096129_38 | -
Phosphatidylethanolamine transport via ABC system (n-C14:1, periplasm) | ATP [cytosol] + H2O [cytosol] + Phosphatidylethanolamine (ditetradec-7-enoyl, n-C14:1) [cytosol] -> ADP [cytosol] + H+ [cytosol] + Phosphatidylethanolamine (ditetradec-7-enoyl, n-C14:1) [periplasm] + Phosphate [cytosol] | several | - | NODE_26_length_89655_cov_14_915001_55 or NODE_46_length_52590_cov_17_096129_38 | -
Phosphatidylethanolamine transport via ABC system (n-C16:0, periplasm) | ATP [cytosol] + H2O [cytosol] + Phosphatidylethanolamine (dihexadecanoyl, n-C16:0) [cytosol] -> ADP [cytosol] + H+ [cytosol] + Phosphatidylethanolamine (dihexadecanoyl, n-C16:0) [periplasm] + Phosphate [cytosol] | several | - | NODE_26_length_89655_cov_14_915001_55 or NODE_46_length_52590_cov_17_096129_38 | -
Phosphatidylethanolamine transport via ABC system (n-C16:1, periplasm) | ATP [cytosol] + H2O [cytosol] + Phosphatidylethanolamine (dihexadec-9enoyl, n-C16:1) [cytosol] -> ADP [cytosol] + H+ [cytosol] + Phosphatidylethanolamine (dihexadec-9enoyl, n-C16:1) [periplasm] + Phosphate [cytosol] | several | - | NODE_26_length_89655_cov_14_915001_55 or NODE_46_length_52590_cov_17_096129_38 | -
Phosphatidylethanolamine transport via ABC system (n-C18:0, periplasm) | ATP [cytosol] + H2O [cytosol] + Phosphatidylethanolamine (dioctadecanoyl, n-C18:0) [cytosol] -> ADP [cytosol] + H+ [cytosol] + Phosphatidylethanolamine (dioctadecanoyl, n-C18:0) [periplasm] + Phosphate [cytosol] | several | - | NODE_26_length_89655_cov_14_915001_55 or NODE_46_length_52590_cov_17_096129_38 | -
Phosphatidylethanolamine transport via ABC system (n-C18:1, periplasm) | ATP [cytosol] + H2O [cytosol] + Phosphatidylethanolamine (dioctadec-11-enoyl, n-C18:1) [cytosol] -> ADP [cytosol] + H+ [cytosol] + Phosphatidylethanolamine (dioctadec-11-enoyl, n-C18:1) [periplasm] + Phosphate [cytosol] | several | - | NODE_26_length_89655_cov_14_915001_55 or NODE_46_length_52590_cov_17_096129_38 | -
Phosphatidylglycerol transport via ABC system (n-C12:0, periplasm) | ATP [cytosol] + H2O [cytosol] + Phosphatidylglycerol (didodecanoyl, n-C12:0) [cytosol] -> ADP [cytosol] + H+ [cytosol] + Phosphatidylglycerol (didodecanoyl, n-C12:0) [periplasm] + Phosphate [cytosol] | several | - | NODE_26_length_89655_cov_14_915001_55 or NODE_46_length_52590_cov_17_096129_38 | -
Phosphatidylglycerol transport via ABC system (n-C14:0, periplasm) | ATP [cytosol] + H2O [cytosol] + Phosphatidylglycerol (ditetradecanoyl, n-C14:0) [cytosol] -> ADP [cytosol] + H+ [cytosol] + Phosphatidylglycerol (ditetradecanoyl, n-C14:0) [periplasm] + Phosphate [cytosol] | several | - | NODE_26_length_89655_cov_14_915001_55 or NODE_46_length_52590_cov_17_096129_38 | -
Phosphatidylglycerol transport via ABC system (n-C14:1, periplasm) | ATP [cytosol] + H2O [cytosol] + Phosphatidylglycerol (ditetradec-7-enoyl, n-C14:1) [cytosol] -> ADP [cytosol] + H+ [cytosol] + Phosphatidylglycerol (ditetradec-7-enoyl, n-C14:1) [periplasm] + Phosphate [cytosol] | several | - | NODE_26_length_89655_cov_14_915001_55 or NODE_46_length_52590_cov_17_096129_38 | -
Phosphatidylglycerol transport via ABC system (n-C16:0, periplasm) | ATP [cytosol] + H2O [cytosol] + Phosphatidylglycerol (dihexadecanoyl, n-C16:0) [cytosol] -> ADP [cytosol] + H+ [cytosol] + Phosphatidylglycerol (dihexadecanoyl, n-C16:0) [periplasm] + Phosphate [cytosol] | several | - | NODE_26_length_89655_cov_14_915001_55 or NODE_46_length_52590_cov_17_096129_38 | -
Phosphatidylglycerol transport via ABC system (n-C16:1, periplasm) | ATP [cytosol] + H2O [cytosol] + Phosphatidylglycerol (dihexadec-9-enoyl, n-C16:1) [cytosol] -> ADP [cytosol] + H+ [cytosol] + Phosphatidylglycerol (dihexadec-9-enoyl, n-C16:1) [periplasm] + Phosphate [cytosol] | several | - | NODE_26_length_89655_cov_14_915001_55 or NODE_46_length_52590_cov_17_096129_38 | -
Phosphatidylglycerol transport via ABC system (n-C18:0, periplasm) | ATP [cytosol] + H2O [cytosol] + Phosphatidylglycerol (dioctadecanoyl, n-C18:0) [cytosol] -> ADP [cytosol] + H+ [cytosol] + Phosphatidylglycerol (dioctadecanoyl, n-C18:0) [periplasm] + Phosphate [cytosol] | several | - | NODE_26_length_89655_cov_14_915001_55 or NODE_46_length_52590_cov_17_096129_38 | -
Phosphatidylglycerol transport via ABC system (n-C18:1, periplasm) | ATP [cytosol] + H2O [cytosol] + Phosphatidylglycerol (dioctadec-11-enoyl, n-C18:1) [cytosol] -> ADP [cytosol] + H+ [cytosol] + Phosphatidylglycerol (dioctadec-11-enoyl, n-C18:1) [periplasm] + Phosphate [cytosol] | several | - | NODE_26_length_89655_cov_14_915001_55 or NODE_46_length_52590_cov_17_096129_38 | -
Phosphatidylglycerophosphate transport via ABC system (n-C12:0, periplasm) | ATP [cytosol] + H2O [cytosol] + Phosphatidylglycerophosphate (didodecanoyl, n-C12:0) [cytosol] -> ADP [cytosol] + H+ [cytosol] + Phosphatidylglycerophosphate (didodecanoyl, n-C12:0) [periplasm] + Phosphate [cytosol] | several | - | NODE_26_length_89655_cov_14_915001_55 or NODE_46_length_52590_cov_17_096129_38 | -
Phosphatidylglycerophosphate transport via ABC system (n-C14:0, periplasm) | ATP [cytosol] + H2O [cytosol] + Phosphatidylglycerophosphate (ditetradecanoyl, n-C14:0) [cytosol] -> ADP [cytosol] + H+ [cytosol] + Phosphatidylglycerophosphate (ditetradecanoyl, n-C14:0) [periplasm] + Phosphate [cytosol] | several | - | NODE_26_length_89655_cov_14_915001_55 or NODE_46_length_52590_cov_17_096129_38 | -
Phosphatidylglycerophosphate transport via ABC system (n-C14:1, periplasm) | ATP [cytosol] + H2O [cytosol] + Phosphatidylglycerophosphate (ditetradec-7-enoyl, n-C14:1) [cytosol] -> ADP [cytosol] + H+ [cytosol] + Phosphatidylglycerophosphate (ditetradec-7-enoyl, n-C14:1) [periplasm] + Phosphate [cytosol] | several | - | NODE_26_length_89655_cov_14_915001_55 or NODE_46_length_52590_cov_17_096129_38 | -
Phosphatidylglycerophosphate transport via ABC system (n-C16:0, periplasm) | ATP [cytosol] + H2O [cytosol] + Phosphatidylglycerophosphate (dihexadecanoyl, n-C16:0) [cytosol] -> ADP [cytosol] + H+ [cytosol] + Phosphatidylglycerophosphate (dihexadecanoyl, n-C16:0) [periplasm] + Phosphate [cytosol] | several | - | NODE_26_length_89655_cov_14_915001_55 or NODE_46_length_52590_cov_17_096129_38 | -
Phosphatidylglycerophosphate transport via ABC system (n-C16:1, periplasm) | ATP [cytosol] + H2O [cytosol] + Phosphatidylglycerophosphate (dihexadec-9-enoyl, n-C16:1) [cytosol] -> ADP [cytosol] + H+ [cytosol] + Phosphatidylglycerophosphate (dihexadec-9-enoyl, n-C16:1) [periplasm] + Phosphate [cytosol] | several | - | NODE_26_length_89655_cov_14_915001_55 or NODE_46_length_52590_cov_17_096129_38 | -
Phosphatidylglycerophosphate transport via ABC system (n-C18:0, periplasm) | ATP [cytosol] + H2O [cytosol] + Phosphatidylglycerophosphate (dioctadecanoyl, n-C18:0) [cytosol] -> ADP [cytosol] + H+ [cytosol] + Phosphatidylglycerophosphate (dioctadecanoyl, n-C18:0) [periplasm] + Phosphate [cytosol] | several | - | NODE_26_length_89655_cov_14_915001_55 or NODE_46_length_52590_cov_17_096129_38 | -
Phosphatidylglycerophosphate transport via ABC system (n-C18:1, periplasm) | ATP [cytosol] + H2O [cytosol] + Phosphatidylglycerophosphate (dioctadec-11-enoyl, n-C18:1) [cytosol] -> ADP [cytosol] + H+ [cytosol] + Phosphatidylglycerophosphate (dioctadec-11-enoyl, n-C18:1) [periplasm] + Phosphate [cytosol] | several | - | NODE_26_length_89655_cov_14_915001_55 or NODE_46_length_52590_cov_17_096129_38 | -
Protoheme transport via ABC system (periplasm) | ATP [cytosol] + H2O [cytosol] + Protoheme [cytosol] -> ADP [cytosol] + H+ [cytosol] + Protoheme [periplasm] + Phosphate [cytosol] | several | 3.6.3.41 | (NODE_104_length_18429_cov_13_588437_1 and NODE_333_length_705_cov_2_557325_2) or (NODE_104_length_18429_cov_13_588437_1 and NODE_104_length_18429_cov_13_588437_2 and NODE_333_length_705_cov_2_557325_2) | -
L-phenylalanine reversible transport via proton symport (periplasm) | H+ [periplasm] + L-Phenylalanine [periplasm] -> H+ [cytosol] + L-Phenylalanine [cytosol] | several | - | NODE_3_length_236064_cov_15_138711_194 | -
Phosphate transport in via three Na+ symporter (periplasm) | 3 Sodium [periplasm] + Phosphate [periplasm] -> 3 Sodium [cytosol] + Phosphate [cytosol] | several | - | NODE_39_length_64117_cov_14_853389_19 | -
H+/Propionate symporter (periplasm) | H+ [periplasm] + Propionate (n-C3:0) [periplasm] -> H+ [cytosol] + Propionate (n-C3:0) [cytosol] | several | - | - | -
Propanol transport in via proton symport (periplasm) | H+ [periplasm] + 1-Propanol [periplasm] -> H+ [cytosol] + 1-Propanol [cytosol] | several | - | - | -
L-Prolinylglycine (Pro-Gly) transport via ABC system (periplasm) | ATP [cytosol] + H2O [cytosol] + L-Prolinylglycine [periplasm] -> ADP [cytosol] + H+ [cytosol] + Phosphate [cytosol] + L-Prolinylglycine [cytosol] | several | - | (NODE_12_length_142802_cov_15_138988_75 and NODE_163_length_1924_cov_4_682729_1 and NODE_163_length_1924_cov_4_682729_2 and NODE_1_length_358240_cov_15_196570_84 and NODE_212_length_1123_cov_4_236138_1) or (NODE_163_length_1924_cov_4_682729_1 and NODE_163_length_1924_cov_4_682729_2 and NODE_1_length_358240_cov_15_196570_84 and NODE_212_length_1123_cov_4_236138_1 and NODE_28_length_86348_cov_15_345446_82) or (NODE_163_length_1924_cov_4_682729_1 and NODE_163_length_1924_cov_4_682729_2 and NODE_1_length_358240_cov_15_196570_84 and NODE_274_length_863_cov_1_652672_2 and NODE_34_length_68723_cov_15_564519_14) | -
L-proline transport via ABC system (periplasm) | ATP [cytosol] + H2O [cytosol] + L-Proline [periplasm] -> ADP [cytosol] + H+ [cytosol] + Phosphate [cytosol] + L-Proline [cytosol] | several | - | (NODE_136_length_8316_cov_18_206821_4 and NODE_2_length_257343_cov_15_706751_37) or (NODE_2_length_257343_cov_15_706751_37 and NODE_2_length_257343_cov_15_706751_38) | -
L-proline reversible transport via proton symport (periplasm) | H+ [periplasm] + L-Proline [periplasm] -> H+ [cytosol] + L-Proline [cytosol] | several | - | NODE_52_length_50075_cov_15_054082_2 or NODE_56_length_44166_cov_15_693529_9 | -
Putrescine transport via ABC system (periplasm) | ATP [cytosol] + H2O [cytosol] + Putrescine [periplasm] -> ADP [cytosol] + H+ [cytosol] + Phosphate [cytosol] + Putrescine [cytosol] | several | 3.6.3.31 | NODE_48_length_52139_cov_16_447025_24 or NODE_54_length_45008_cov_16_946763_15 or (NODE_22_length_97216_cov_16_120693_38 and NODE_50_length_51350_cov_16_865660_37) or (NODE_22_length_97216_cov_16_120693_37 and NODE_39_length_64117_cov_14_853389_23 and NODE_39_length_64117_cov_14_853389_24 and NODE_69_length_35849_cov_16_608185_12) or (NODE_7_length_170295_cov_15_512772_88 and NODE_7_length_170295_cov_15_512772_89 and NODE_7_length_170295_cov_15_512772_90 and NODE_7_length_170295_cov_15_512772_91) | -
Pyruvate reversible transport via proton symport (periplasm) | H+ [periplasm] + Pyruvate [periplasm] -> H+ [cytosol] + Pyruvate [cytosol] | several | - | - | -
D-ribose transport via ABC system (periplasm) | ATP [cytosol] + H2O [cytosol] + D-Ribose [periplasm] -> ADP [cytosol] + H+ [cytosol] + Phosphate [cytosol] + D-Ribose [cytosol] | several | 3.6.3.17 | NODE_19_length_103420_cov_16_730016_49 or (NODE_17_length_111341_cov_17_048533_48 and NODE_32_length_74603_cov_17_615396_31 and NODE_32_length_74603_cov_17_615396_33) or (NODE_19_length_103420_cov_16_730016_63 and NODE_32_length_74603_cov_17_615396_22 and NODE_5_length_194480_cov_15_823300_106) or (NODE_47_length_52559_cov_16_164132_46 and NODE_47_length_52559_cov_16_164132_47 and NODE_47_length_52559_cov_16_164132_48) or (NODE_47_length_52559_cov_16_164132_46 and NODE_47_length_52559_cov_16_164132_47 and NODE_47_length_52559_cov_16_164132_49) or (NODE_47_length_52559_cov_16_164132_47 and NODE_47_length_52559_cov_16_164132_48 and NODE_47_length_52559_cov_16_164132_49) or (NODE_47_length_52559_cov_16_164132_46 and NODE_47_length_52559_cov_16_164132_47 and NODE_47_length_52559_cov_16_164132_48 and NODE_47_length_52559_cov_16_164132_49) | -
Salmochelin S4 transport via ABC system periplasm | ATP [cytosol] + H2O [cytosol] + Salmochelin-S4 [cytosol] -> ADP [cytosol] + H+ [cytosol] + Phosphate [cytosol] + Salmochelin-S4 [periplasm] | several | - | - | -
Shikimate transport in via proton symport (periplasm) | H+ [periplasm] + Shikimate [periplasm] -> H+ [cytosol] + Shikimate [cytosol] | several | - | NODE_35_length_67464_cov_17_503613_30 or NODE_6_length_182343_cov_16_619101_5 | -
Sulfite transport via ABC system (periplasm) | ATP [cytosol] + H2O [cytosol] + Sulfite [periplasm] -> ADP [cytosol] + H+ [cytosol] + Phosphate [cytosol] + Sulfite [cytosol] | several | - | NODE_12_length_142802_cov_15_138988_2 and NODE_12_length_142802_cov_15_138988_3 and NODE_12_length_142802_cov_15_138988_4 and NODE_12_length_142802_cov_15_138988_5 | -
Sulfoacetate transport via ABC system (periplasm) | ATP [cytosol] + H2O [cytosol] + Sulfoacetate [periplasm] -> ADP [cytosol] + H+ [cytosol] + Phosphate [cytosol] + Sulfoacetate [cytosol] | several | - | NODE_13_length_138185_cov_16_919143_6 or NODE_36_length_66508_cov_15_064066_23 or (NODE_12_length_142802_cov_15_138988_25 and NODE_13_length_138185_cov_16_919143_6) or (NODE_12_length_142802_cov_15_138988_26 and NODE_13_length_138185_cov_16_919143_6) or (NODE_12_length_142802_cov_15_138988_25 and NODE_12_length_142802_cov_15_138988_26 and NODE_13_length_138185_cov_16_919143_6) or (NODE_12_length_142802_cov_15_138988_25 and NODE_12_length_142802_cov_15_138988_26 and NODE_2_length_257343_cov_15_706751_83) or (NODE_20_length_99052_cov_15_453882_16 and NODE_58_length_43876_cov_17_129889_26 and NODE_6_length_182343_cov_16_619101_56) | -
Taurine transport via ABC system (periplasm) | ATP [cytosol] + H2O [cytosol] + Taurine [periplasm] -> ADP [cytosol] + H+ [cytosol] + Phosphate [cytosol] + Taurine [cytosol] | several | 3.6.3.36 | NODE_36_length_66508_cov_15_064066_23 or (NODE_111_length_17664_cov_15_077387_5 and NODE_111_length_17664_cov_15_077387_6 and NODE_111_length_17664_cov_15_077387_7) or (NODE_20_length_99052_cov_15_453882_16 and NODE_58_length_43876_cov_17_129889_26 and NODE_6_length_182343_cov_16_619101_56) | -
Thiamine transport via ABC system (periplasm) | ATP [cytosol] + H2O [cytosol] + Thiamin [periplasm] -> ADP [cytosol] + H+ [cytosol] + Phosphate [cytosol] + Thiamin [cytosol] | several | - | NODE_78_length_30681_cov_17_869462_23 | -
L-tryptophan reversible transport via proton symport (periplasm) | H+ [periplasm] + L-Tryptophan [periplasm] -> H+ [cytosol] + L-Tryptophan [cytosol] | several | - | NODE_3_length_236064_cov_15_138711_194 | -
L-tyrosine reversible transport via proton symport (periplasm) | H+ [periplasm] + L-Tyrosine [periplasm] -> H+ [cytosol] + L-Tyrosine [cytosol] | several | - | NODE_3_length_236064_cov_15_138711_194 | -
L-valine transport via ABC system (periplasm) | ATP [cytosol] + H2O [cytosol] + L-Valine [periplasm] -> ADP [cytosol] + H+ [cytosol] + Phosphate [cytosol] + L-Valine [cytosol] | several | - | (NODE_15_length_130735_cov_16_262020_44 and NODE_28_length_86348_cov_15_345446_48 and NODE_28_length_86348_cov_15_345446_50 and NODE_62_length_39349_cov_16_939422_17 and NODE_6_length_182343_cov_16_619101_101) or (NODE_15_length_130735_cov_16_262020_44 and NODE_28_length_86348_cov_15_345446_49 and NODE_28_length_86348_cov_15_345446_50 and NODE_40_length_63422_cov_16_964670_43 and NODE_6_length_182343_cov_16_619101_101) or (NODE_15_length_130735_cov_16_262020_44 and NODE_28_length_86348_cov_15_345446_49 and NODE_40_length_63422_cov_16_964670_43 and NODE_41_length_58075_cov_15_291648_54 and NODE_6_length_182343_cov_16_619101_101) or (NODE_28_length_86348_cov_15_345446_48 and NODE_38_length_64511_cov_15_314027_43 and NODE_55_length_44762_cov_16_567036_29 and NODE_6_length_182343_cov_16_619101_101 and NODE_6_length_182343_cov_16_619101_99) or (NODE_28_length_86348_cov_15_345446_49 and NODE_28_length_86348_cov_15_345446_50 and NODE_38_length_64511_cov_15_314027_41 and NODE_6_length_182343_cov_16_619101_101 and NODE_6_length_182343_cov_16_619101_144) | -
L-valine reversible transport via proton symport (periplasm) | H+ [periplasm] + L-Valine [periplasm] -> H+ [cytosol] + L-Valine [cytosol] | several | - | NODE_16_length_120641_cov_15_527181_81 | -
D-xylose transport via ABC system (periplasm) | ATP [cytosol] + H2O [cytosol] + D-Xylose [periplasm] -> ADP [cytosol] + H+ [cytosol] + Phosphate [cytosol] + D-Xylose [cytosol] | several | - | NODE_3_length_236064_cov_15_138711_108 and NODE_3_length_236064_cov_15_138711_109 and NODE_3_length_236064_cov_15_138711_110 | -
L-alanine transport via ABC system (periplasm) | L-Alanine [periplasm] + ATP [cytosol] + H2O [cytosol] -> ADP [cytosol] + L-Alanine [cytosol] + H+ [cytosol] + Phosphate [cytosol] | several | - | (NODE_15_length_130735_cov_16_262020_44 and NODE_28_length_86348_cov_15_345446_48 and NODE_28_length_86348_cov_15_345446_50 and NODE_62_length_39349_cov_16_939422_17 and NODE_6_length_182343_cov_16_619101_101) or (NODE_15_length_130735_cov_16_262020_44 and NODE_28_length_86348_cov_15_345446_49 and NODE_28_length_86348_cov_15_345446_50 and NODE_40_length_63422_cov_16_964670_43 and NODE_6_length_182343_cov_16_619101_101) or (NODE_15_length_130735_cov_16_262020_44 and NODE_28_length_86348_cov_15_345446_49 and NODE_40_length_63422_cov_16_964670_43 and NODE_41_length_58075_cov_15_291648_54 and NODE_6_length_182343_cov_16_619101_101) | -
L-alanine export via facilited diffusion | L-Alanine [cytosol] -> L-Alanine [periplasm] | several | - | - | -
L-arabinose transport via ABC system (periplasm) | L-Arabinose [periplasm] + ATP [cytosol] + H2O [cytosol] -> ADP [cytosol] + L-Arabinose [cytosol] + H+ [cytosol] + Phosphate [cytosol] | several | 3.6.3.17 | NODE_10_length_151200_cov_15_114807_44 and NODE_157_length_2930_cov_4_281108_1 and NODE_157_length_2930_cov_4_281108_2 | -
L-arabinose transport via proton antiport (periplasm) | L-Arabinose [cytosol] + H+ [periplasm] -> L-Arabinose [periplasm] + H+ [cytosol] | several | - | NODE_24_length_94849_cov_14_996529_13 or NODE_29_length_85994_cov_15_718950_51 | -
L-arabinose transport via proton symport (periplasm) | L-Arabinose [periplasm] + H+ [periplasm] -> L-Arabinose [cytosol] + H+ [cytosol] | several | - | NODE_145_length_6395_cov_14_290757_4 | -
L-arginine transport via ABC system (periplasm) | L-Arginine [periplasm] + ATP [cytosol] + H2O [cytosol] -> ADP [cytosol] + L-Arginine [cytosol] + H+ [cytosol] + Phosphate [cytosol] | several | 3.6.3.21 | (NODE_119_length_14902_cov_16_165261_10 and NODE_51_length_50913_cov_14_602585_39) or (NODE_119_length_14902_cov_16_165261_10 and NODE_38_length_64511_cov_15_314027_23 and NODE_51_length_50913_cov_14_602585_39) or (NODE_36_length_66508_cov_15_064066_13 and NODE_36_length_66508_cov_15_064066_14 and NODE_36_length_66508_cov_15_064066_15) or (NODE_38_length_64511_cov_15_314027_23 and NODE_51_length_50913_cov_14_602585_39 and NODE_92_length_23446_cov_19_368266_19) or (NODE_25_length_90351_cov_15_102953_16 and NODE_36_length_66508_cov_15_064066_13 and NODE_36_length_66508_cov_15_064066_14 and NODE_36_length_66508_cov_15_064066_15) | -
L-arginine transport out via proton antiport (cytoplasm to periplasm) | L-Arginine [cytosol] + H+ [periplasm] -> L-Arginine [periplasm] + H+ [cytosol] | several | - | NODE_1_length_358240_cov_15_196570_222 | -
Arsenate reversible transport via symport (periplasm) | Arsenate [periplasm] + H+ [periplasm] -> Arsenate [cytosol] + H+ [cytosol] | several | - | NODE_7_length_170295_cov_15_512772_114 | -
Arsenate transporter via sodium antiport (periplasm) | Arsenate [cytosol] + Sodium [periplasm] -> Arsenate [periplasm] + Sodium [cytosol] | several | - | NODE_40_length_63422_cov_16_964670_22 | -
Cadmium (Cd+2) transport out via proton antiport (periplasm) | Cadmium [cytosol] + H+ [periplasm] + Potassium [periplasm] -> Cadmium [periplasm] + H+ [cytosol] + Potassium [cytosol] | several | - | NODE_21_length_97244_cov_15_374191_51 or (NODE_13_length_138185_cov_16_919143_107 and NODE_50_length_51350_cov_16_865660_24) or (NODE_1_length_358240_cov_15_196570_11 and NODE_21_length_97244_cov_15_374191_51) or (NODE_13_length_138185_cov_16_919143_107 and NODE_1_length_358240_cov_15_196570_11 and NODE_50_length_51350_cov_16_865660_24) | -
Ammonium transport out via K+ antiport (periplasm) | Potassium [cytosol] + Ammonium [periplasm] -> Potassium [periplasm] + Ammonium [cytosol] | several | - | NODE_8_length_166013_cov_15_751693_90 | -
Cobalt transport out via proton antiporter (periplasm) | Co2+ [cytosol] + H+ [periplasm] + Potassium [periplasm] -> Co2+ [periplasm] + H+ [cytosol] + Potassium [cytosol] | several | - | NODE_21_length_97244_cov_15_374191_51 or (NODE_13_length_138185_cov_16_919143_107 and NODE_50_length_51350_cov_16_865660_24) or (NODE_1_length_358240_cov_15_196570_11 and NODE_21_length_97244_cov_15_374191_51) or (NODE_13_length_138185_cov_16_919143_107 and NODE_1_length_358240_cov_15_196570_11 and NODE_50_length_51350_cov_16_865660_24) | -
Iron(II) transport out via antiport (periplasm) | Fe2+ [cytosol] + H+ [periplasm] + Potassium [periplasm] -> Fe2+ [periplasm] + H+ [cytosol] + Potassium [cytosol] | several | - | NODE_21_length_97244_cov_15_374191_51 or (NODE_13_length_138185_cov_16_919143_107 and NODE_50_length_51350_cov_16_865660_24) or (NODE_1_length_358240_cov_15_196570_11 and NODE_21_length_97244_cov_15_374191_51) or (NODE_13_length_138185_cov_16_919143_107 and NODE_1_length_358240_cov_15_196570_11 and NODE_50_length_51350_cov_16_865660_24) | -
Iron (II) transport via ABC system (GTP) (periplasm) | Fe2+ [periplasm] + GTP [cytosol] + H2O [cytosol] -> Fe2+ [cytosol] + GDP [cytosol] + H+ [cytosol] + Phosphate [cytosol] | several | - | NODE_11_length_146204_cov_15_020345_58 | -
H+/K+ gastric/non-gastric P-ATPase and ABC ATPase (periplasm) | ATP [cytosol] + H2O [cytosol] + Potassium [periplasm] -> ADP [cytosol] + H+ [periplasm] + Potassium [cytosol] + Phosphate [cytosol] | several | 3.6.3.10, 3.6.3.12 | NODE_46_length_52590_cov_17_096129_22 and NODE_46_length_52590_cov_17_096129_24 | -
Nickel transport out via antiport (periplasm) | H+ [periplasm] + Potassium [periplasm] + Nickel [cytosol] -> H+ [cytosol] + Potassium [cytosol] + Nickel [periplasm] | several | - | NODE_21_length_97244_cov_15_374191_51 or (NODE_13_length_138185_cov_16_919143_107 and NODE_50_length_51350_cov_16_865660_24) or (NODE_1_length_358240_cov_15_196570_11 and NODE_21_length_97244_cov_15_374191_51) or (NODE_13_length_138185_cov_16_919143_107 and NODE_1_length_358240_cov_15_196570_11 and NODE_50_length_51350_cov_16_865660_24) | -
Zinc transport out via antiport (periplasm) | H+ [periplasm] + Potassium [periplasm] + Zinc [cytosol] -> H+ [cytosol] + Potassium [cytosol] + Zinc [periplasm] | several | - | NODE_21_length_97244_cov_15_374191_51 or (NODE_13_length_138185_cov_16_919143_107 and NODE_50_length_51350_cov_16_865660_24) or (NODE_1_length_358240_cov_15_196570_11 and NODE_21_length_97244_cov_15_374191_51) or (NODE_13_length_138185_cov_16_919143_107 and NODE_1_length_358240_cov_15_196570_11 and NODE_50_length_51350_cov_16_865660_24) | -
Citrate transport out via proton antiport (periplasm) | Citrate [cytosol] + H+ [periplasm] -> Citrate [periplasm] + H+ [cytosol] | several | - | - | -
Citrate transport via succinate antiport (periplasm) | Citrate [periplasm] + Succinate [cytosol] -> Citrate [cytosol] + Succinate [periplasm] | several | - | NODE_32_length_74603_cov_17_615396_16 | -
Succinate transport via proton symport (2 H) (periplasm) | 2 H+ [periplasm] + Succinate [periplasm] -> 2 H+ [cytosol] + Succinate [cytosol] | several | - | NODE_46_length_52590_cov_17_096129_16 | -
Tartrate/succinate antiporter (periplasm) | Succinate [cytosol] + L-tartrate [periplasm] <-> Succinate [periplasm] + L-tartrate [cytosol] | several | - | NODE_32_length_74603_cov_17_615396_16 | -
D-carnitine transport via ABC system (periplasm) | ATP [cytosol] + D-Carnitine [periplasm] + H2O [cytosol] -> ADP [cytosol] + D-Carnitine [cytosol] + H+ [cytosol] + Phosphate [cytosol] | several | - | (NODE_136_length_8316_cov_18_206821_4 and NODE_2_length_257343_cov_15_706751_37) or (NODE_2_length_257343_cov_15_706751_37 and NODE_2_length_257343_cov_15_706751_38) | -
L-carnitine/D-carnitine antiporter (periplasm) | D-Carnitine [cytosol] + L-Carnitine [periplasm] -> D-Carnitine [periplasm] + L-Carnitine [cytosol] | several | - | - | -
D-carnitine outward transport (H+ antiport) | D-Carnitine [periplasm] + H+ [periplasm] -> D-Carnitine [cytosol] + H+ [cytosol] | several | - | NODE_52_length_50075_cov_15_054082_2 or NODE_56_length_44166_cov_15_693529_9 | -
Chromate transport via ABC system (periplasm) | ATP [cytosol] + Chromate [periplasm] + H2O [cytosol] -> ADP [cytosol] + Chromate [cytosol] + H+ [cytosol] + Phosphate [cytosol] | several | - | NODE_12_length_142802_cov_15_138988_2 and NODE_12_length_142802_cov_15_138988_3 and NODE_12_length_142802_cov_15_138988_4 and NODE_12_length_142802_cov_15_138988_5 | -
Chromate transport out via proton antiport (cytoplasm to periplasm) | Chromate [cytosol] + H+ [periplasm] -> Chromate [periplasm] + H+ [cytosol] | several | - | NODE_142_length_7444_cov_15_004615_3 and NODE_15_length_130735_cov_16_262020_28 | -
D-arabinose transport via ABC system (periplasm) | D Arabinose [periplasm] + ATP [cytosol] + H2O [cytosol] -> ADP [cytosol] + D Arabinose [cytosol] + H+ [cytosol] + Phosphate [cytosol] | several | - | NODE_10_length_151200_cov_15_114807_44 and NODE_157_length_2930_cov_4_281108_1 and NODE_157_length_2930_cov_4_281108_2 | -
D-arabinose transport via proton antiport (periplasm) | D Arabinose [cytosol] + H+ [periplasm] -> D Arabinose [periplasm] + H+ [cytosol] | several | - | NODE_29_length_85994_cov_15_718950_51 | -
D-arabinose transport via proton symport (periplasm) | D Arabinose [periplasm] + H+ [periplasm] -> D Arabinose [cytosol] + H+ [cytosol] | several | - | NODE_145_length_6395_cov_14_290757_4 | -
Glycine betaine transport via ABC system (periplasm) | ATP [cytosol] + Glycine betaine [periplasm] + H2O [cytosol] -> ADP [cytosol] + Glycine betaine [cytosol] + H+ [cytosol] + Phosphate [cytosol] | several | - | NODE_1_length_358240_cov_15_196570_149 | -
Glycine betaine transport via proton antiport (periplasm) | Glycine betaine [cytosol] + H+ [periplasm] -> Glycine betaine [periplasm] + H+ [cytosol] | several | - | - | -
Glutathione export via ABC system (cytoplasm to periplasm) | ATP [cytosol] + Reduced glutathione [cytosol] + H2O [cytosol] -> ADP [cytosol] + Reduced glutathione [periplasm] + H+ [cytosol] + Phosphate [cytosol] | several | - | NODE_412_length_553_cov_3_987395_1 or (NODE_29_length_85994_cov_15_718950_20 and NODE_45_length_53587_cov_18_468342_15) | -
Reduced glutathione via ABC system (periplasm) | ATP [cytosol] + Reduced glutathione [periplasm] + H2O [cytosol] -> ADP [cytosol] + Reduced glutathione [cytosol] + H+ [cytosol] + Phosphate [cytosol] | several | - | NODE_20_length_99052_cov_15_453882_39 and NODE_20_length_99052_cov_15_453882_40 and NODE_20_length_99052_cov_15_453882_41 and NODE_20_length_99052_cov_15_453882_42 | -
L-homoserineserine efflux via proton symport | H+ [periplasm] + L-Homoserine [cytosol] -> H+ [cytosol] + L-Homoserine [periplasm] | several | - | NODE_21_length_97244_cov_15_374191_35 or NODE_48_length_52139_cov_16_447025_57 or NODE_6_length_182343_cov_16_619101_42 or NODE_73_length_34199_cov_15_132026_2 | -
L homoserine via proton symport | H+ [periplasm] + L-Homoserine [periplasm] -> H+ [cytosol] + L-Homoserine [cytosol] | several | - | - | -
L-lysine transport via ABC system (periplasm) | ATP [cytosol] + H2O [cytosol] + L-Lysine [periplasm] -> ADP [cytosol] + H+ [cytosol] + L-Lysine [cytosol] + Phosphate [cytosol] | several | 3.6.3.21 | (NODE_36_length_66508_cov_15_064066_13 and NODE_36_length_66508_cov_15_064066_14 and NODE_36_length_66508_cov_15_064066_15) or (NODE_25_length_90351_cov_15_102953_16 and NODE_36_length_66508_cov_15_064066_13 and NODE_36_length_66508_cov_15_064066_14 and NODE_36_length_66508_cov_15_064066_15) | -
L-lysine transport out via proton antiport (cytoplasm to periplasm) | H+ [periplasm] + L-Lysine [cytosol] -> H+ [cytosol] + L-Lysine [periplasm] | several | - | NODE_1_length_358240_cov_15_196570_222 or NODE_1_length_358240_cov_15_196570_249 | -
Spermidine transport via ABC system (periplasm) | ATP [cytosol] + H2O [cytosol] + Spermidine [periplasm] -> ADP [cytosol] + H+ [cytosol] + Phosphate [cytosol] + Spermidine [cytosol] | several | 3.6.3.31 | NODE_54_length_45008_cov_16_946763_15 or (NODE_22_length_97216_cov_16_120693_38 and NODE_50_length_51350_cov_16_865660_37) or (NODE_22_length_97216_cov_16_120693_37 and NODE_39_length_64117_cov_14_853389_23 and NODE_39_length_64117_cov_14_853389_24 and NODE_69_length_35849_cov_16_608185_12) | -
Spermidine transport out via proton antiport (periplasm) | H+ [periplasm] + Spermidine [cytosol] -> H+ [cytosol] + Spermidine [periplasm] | several | - | NODE_12_length_142802_cov_15_138988_37 and NODE_4_length_217381_cov_16_781408_75 | -
L-threonine transport via ABC system (periplasm) | ATP [cytosol] + H2O [cytosol] + L-Threonine [periplasm] -> ADP [cytosol] + H+ [cytosol] + Phosphate [cytosol] + L-Threonine [cytosol] | several | - | (NODE_15_length_130735_cov_16_262020_44 and NODE_28_length_86348_cov_15_345446_48 and NODE_28_length_86348_cov_15_345446_50 and NODE_62_length_39349_cov_16_939422_17 and NODE_6_length_182343_cov_16_619101_101) or (NODE_15_length_130735_cov_16_262020_44 and NODE_28_length_86348_cov_15_345446_49 and NODE_28_length_86348_cov_15_345446_50 and NODE_40_length_63422_cov_16_964670_43 and NODE_6_length_182343_cov_16_619101_101) or (NODE_15_length_130735_cov_16_262020_44 and NODE_28_length_86348_cov_15_345446_49 and NODE_40_length_63422_cov_16_964670_43 and NODE_41_length_58075_cov_15_291648_54 and NODE_6_length_182343_cov_16_619101_101) or (NODE_28_length_86348_cov_15_345446_49 and NODE_28_length_86348_cov_15_345446_50 and NODE_38_length_64511_cov_15_314027_41 and NODE_6_length_182343_cov_16_619101_101 and NODE_6_length_182343_cov_16_619101_144) | -
L-threonine efflux transport via proton antiport (periplasm) | H+ [periplasm] + L-Threonine [cytosol] -> H+ [cytosol] + L-Threonine [periplasm] | several | - | NODE_21_length_97244_cov_15_374191_35 or NODE_27_length_89393_cov_15_861134_52 or NODE_73_length_34199_cov_15_132026_2 | -